One subsystem of AH_model (Danielmoraisg/Master-degree), a genome-scale metabolic model of an organism or community that the file does not name: 18 reactions and 7 genes.

- C00004_NADH + C00007_Oxygen + C00080_H+ + C01203_Oleoyl-[acyl-carrier protein] <=> 2 C00001 + C00003_NAD+ + C16160_Linoleoyl-[acyl-carrier protein] in the mitochondrial. K10255 ACP C4 (Octadecenoyl-[acp]+Oxygen=>(9Z,12Z)-Octadecadienoyl-CoA+H2O), no gene assigned.
- C00007_Oxygen + C00004_NADH + C00510_Oleoyl-CoA + C00080_H+ <=> 2 C00001 + C02050_Linoleoyl-CoA + C00003_NAD+ in the mitochondrial. K10255 CoA C4 ((9Z)-Octadecenoyl-CoA+Oxygen=>(9Z,12Z)-Octadecadienoyl-CoA+H2O), no gene assigned.
- C00001 + C00412_Stearoyl-CoA <=> C00010_CoA + C01530_Octadecanoic acid in the mitochondrial. R08174 C4 (Stearoyl-CoA+H2O<=>CoA+Octadecanoicacid) (EC 3.1.2.2), encoded by TES1_KLULA_KLLA0E16523g.
- C00001 + C16165_(5Z,8Z,11Z,14Z,17Z)-Icosapentaenoyl-CoA <=> C00010_CoA + C06428_(5Z,8Z,11Z,14Z,17Z)-Icosapentaenoic acid in the mitochondrial. R08179 C4 ((5Z,8Z,11Z,14Z,17Z)-Icosapentaenoyl-CoA+H2O<=>CoA+(5Z,8Z,11Z,14Z,17Z)-Icosapentaenoicacid) (EC 3.1.2.2), encoded by TES1_KLULA_KLLA0E16523g.
- C00001 + C02249_Arachidonyl-CoA <=> C00219_Arachidonate + C00010_CoA in the mitochondrial. R08183 C4 (Arachidonyl-CoA+H2O<=>CoA+Arachidonate) (EC 3.1.2.2), encoded by TES1_KLULA_KLLA0E16523g.
- C00001 + C03595_8,11,14-Eicosatrienoyl-CoA <=> C00010_CoA + C03242_(8Z,11Z,14Z)-Icosatrienoic acid in the mitochondrial. R08182 C4 (8,11,14-Eicosatrienoyl-CoA+H2O<=>CoA+(8Z,11Z,14Z)-Icosatrienoicacid) (EC 3.1.2.2), encoded by TES1_KLULA_KLLA0E16523g.
- C00001 + C02041_Eicosanoyl-CoA <=> C00010_CoA + C06425_Icosanoic acid in the mitochondrial. R08175 C4 (Eicosanoyl-CoA+H2O<=>CoA+Icosanoicacid) (EC 3.1.2.2), encoded by TES1_KLULA_KLLA0E16523g.
- C00001 + C03035_gamma-Linolenoyl-CoA <=> C00010_CoA + C06426_(6Z,9Z,12Z)-Octadecatrienoic acid in the mitochondrial. R08181 C4 (gamma-Linolenoyl-CoA+H2O<=>CoA+(6Z,9Z,12Z)-Octadecatrienoicacid) (EC 3.1.2.2), encoded by TES1_KLULA_KLLA0E16523g.
- C00001 + C00510_Oleoyl-CoA <=> C00010_CoA + C00712_(9Z)-Octadecenoic acid in the mitochondrial. R08176 C4 (Oleoyl-CoA+H2O<=>CoA+(9Z)-Octadecenoicacid) (EC 3.1.2.2), encoded by TES1_KLULA_KLLA0E16523g.
- C00001 + C16162_(9Z,12Z,15Z)-Octadecatrienoyl-CoA <=> C00010_CoA + C06427_(9Z,12Z,15Z)-Octadecatrienoic acid in the mitochondrial. R08178 C4 ((9Z,12Z,15Z)-Octadecatrienoyl-CoA+H2O<=>CoA+(9Z,12Z,15Z)-Octadecatrienoicacid) (EC 3.1.2.2), encoded by TES1_KLULA_KLLA0E16523g.
- C00001 + C16169_(4Z,7Z,10Z,13Z,16Z,19Z)-Docosahexaenoyl-CoA <=> C06429_(4Z,7Z,10Z,13Z,16Z,19Z)-Docosahexaenoic acid + C00010_CoA in the mitochondrial. R08180 C4 ((4Z,7Z,10Z,13Z,16Z,19Z)-Docosahexaenoyl-CoA+H2O<=>CoA+(4Z,7Z,10Z,13Z,16Z,19Z)-Docosahexaenoicacid) (EC 3.1.2.2), encoded by TES1_KLULA_KLLA0E16523g.
- C00001 + C02050_Linoleoyl-CoA => C00010_CoA + C01595_Linoleate in the mitochondrial. R08177 C4 (Linoleoyl-CoA+H2O=>CoA+Linoleate) (EC 3.1.2.2), encoded by TES1_KLULA_KLLA0E16523g.
- C00412_Stearoyl-CoA + C00007_Oxygen + 2 C00080_H+ + 2 C00999_Ferrocytochrome b5 => 2 C00001 + 2 C00996_Ferricytochrome b5 + C00510_Oleoyl-CoA in the mitochondrial. R02222 C4 (Stearoyl-CoA+2Ferrocytochromeb5+Oxygen+2H+=>Oleoyl-CoA+2Ferricytochromeb5+2H2O) (EC 1.14.19.1), encoded by OLE1A_KLULA_KLLA0C05566g or OLE1B_KLULA_KLLA0C10692g.
- C00154_Palmitoyl-CoA + C00083_Malonyl-CoA => C16216_3-Oxostearoyl-CoA + C00011 + C00010_CoA in the mitochondrial. R07758 C4 (Malonyl-CoA+Palmitoyl-CoA=>3-Oxostearoyl-CoA+CoA+CO2) (EC 1.1.1.330, 2.3.1.199), encoded by IFA38_KLLA0B09812g or SUR4_KLLA0B07777g.
- C00005_NADPH + C16216_3-Oxostearoyl-CoA + C00080_H+ => C00006_NADP+ + C16217_3-Hydroxyoctadecanoyl-CoA in the mitochondrial. R07759 C4 (3-Oxostearoyl-CoA+NADPH+H+=>3-Hydroxyoctadecanoyl-CoA+NADP+) (EC 1.1.1.330), encoded by IFA38_KLLA0B09812g.
- C16217_3-Hydroxyoctadecanoyl-CoA => C00001 + C16218_(2E)-Octadecenoyl-CoA in the mitochondrial. R07760 C4 (3-Hydroxyoctadecanoyl-CoA=>(2E)-Octadecenoyl-CoA+H2O) (EC 4.2.1.134), encoded by PHS1_KLULA_KLLA0F14146g.
- C16172_(6Z,9Z,12Z,15Z,18Z)-Tetracosapentaenoyl-CoA + C00016_FAD <=> C01352_FADH2 + C16387_(2E,6Z,9Z,12Z,15Z,18Z)-Tetracosahexa-2,6,9,12,15,18-enoyl-CoA in the mitochondrial. R07950 C4 ((6Z,9Z,12Z,15Z,18Z)-Tetracosapentaenoyl-CoA+FAD<=>(2E,6Z,9Z,12Z,15Z,18Z)-Tetracosahexa-2,6,9,12,15,18-enoyl-CoA+FADH2) (EC 1.3.3.6), encoded by POX1_KLLA0F09933g.
- C00016_FAD + C16168_(6Z,9Z,12Z,15Z,18Z,21Z)-Tetracosahexaenoyl-CoA <=> C16374_(2E,6Z,9Z,12Z,15Z,18Z,21Z)-Tetracosahepta-2,6,9,12,15,18,21-enoyl-CoA + C01352_FADH2 in the mitochondrial. R07934 C4 ((6Z,9Z,12Z,15Z,18Z,21Z)-Tetracosahexaenoyl-CoA+FAD<=>(2E,6Z,9Z,12Z,15Z,18Z,21Z)-Tetracosahepta-2,6,9,12,15,18,21-enoyl-CoA+FADH2) (EC 1.3.3.6), encoded by POX1_KLLA0F09933g.

Genes: TES1_KLULA_KLLA0E16523g, OLE1A_KLULA_KLLA0C05566g, OLE1B_KLULA_KLLA0C10692g, IFA38_KLLA0B09812g, SUR4_KLLA0B07777g, PHS1_KLULA_KLLA0F14146g, POX1_KLLA0F09933g

Subsystem: Biosynthesis of unsaturated fatty acids